One subsystem of DS_GAPFILLED (AmDeep/Metabolic-Modelling-Project), a genome-scale metabolic model of an organism or community that the file does not name: 21 reactions.
The model file names no subsystems; reactions are grouped by the subsystem or pathway that their identifiers have in BiGG, VMH, KEGG or MetaCyc, so a group may be only a fragment of its pathway.

- 2-Oxoglutarate + L-Tyrosine ⇌ L-Glutamate + p-hydroxyphenylpyruvate in the cytosol. L-Tyrosine:2-oxoglutarate aminotransferase (EC 2.6.1.1, 2.6.1.5, 2.6.1.57, 2.6.1.9), no gene assigned. Rhea 15096; KEGG R00734; MetaNetX MNXR105000.
- O2 + p-hydroxyphenylpyruvate → CO2 + Homogentisate in the cytosol. 4-Hydroxyphenylpyruvate:oxygen oxidoreductase (hydroxylating,decarboxylating) (EC 1.13.11.27), no gene assigned. Rhea 16192, 16190; KEGG R02521; MetaNetX MNXR94843.
- 2-Oxoglutarate + L-Tyrosine ⇌ L-Glutamate + p-hydroxyphenylpyruvate in the d0. L-Tyrosine:2-oxoglutarate aminotransferase (EC 2.6.1.1, 2.6.1.5, 2.6.1.57, 2.6.1.9), no gene assigned. Rhea 15096; KEGG R00734; MetaNetX MNXR105000.
- O2 + p-hydroxyphenylpyruvate → CO2 + Homogentisate in the d0. 4-Hydroxyphenylpyruvate:oxygen oxidoreductase (hydroxylating,decarboxylating)_d0 (EC 1.13.11.27), no gene assigned. Rhea 16192, 16190; KEGG R02521; MetaNetX MNXR94843.
- Homogentisate + Solanesyl diphosphate → CO2 + PPi + 2-Methyl-6-solanyl-1,4-benzoquinol in the d0. all-trans-nonaprenyl-diphosphate:homogentisate nonaprenyltransferase(decarboxylating) (EC 2.5.1.117, 2.5.1.-), no gene assigned. Rhea 37998, 37996; KEGG R08782; MetaNetX MNXR112278.
- 2-Oxoglutarate + L-Tyrosine ⇌ L-Glutamate + p-hydroxyphenylpyruvate in the m0. L-Tyrosine:2-oxoglutarate aminotransferase (EC 2.6.1.1, 2.6.1.5, 2.6.1.57, 2.6.1.9), no gene assigned. Rhea 15096; KEGG R00734; MetaNetX MNXR105000.
- 2-Oxoglutarate + L-Tyrosine ⇌ L-Glutamate + p-hydroxyphenylpyruvate in the compartment x0. L-Tyrosine:2-oxoglutarate aminotransferase (EC 2.6.1.1, 2.6.1.5, 2.6.1.57, 2.6.1.9), no gene assigned. Rhea 15096; KEGG R00734; MetaNetX MNXR105000.
- Chorismate ⇌ Isochorismate in the d0. Chorismate hydroxymutase (EC 5.4.4.2, 5.4.99.6), no gene assigned. Rhea 18988; KEGG R01717; MetaNetX MNXR100784.
- 2-Oxoglutarate + H+ + Isochorismate → CO2 + 2-Succinyl-5-enolpyruvyl-6-hydroxy-3-cyclohexene-1-carboxylate in the d0. 2-succinyl-5-enolpyruvyl-6-hydroxy-3-cyclohexene-1-carboxylate synthase_d0 (EC 2.2.1.9), no gene assigned. Rhea 25594, 25596; KEGG R08165; MetaNetX MNXR115179, MNXR104329.
- 2-Succinyl-5-enolpyruvyl-6-hydroxy-3-cyclohexene-1-carboxylate → Pyruvate + SHCHC in the d0. 2-succinyl-6-hydroxy-2,4-cyclohexadiene-1-carboxylate synthase (EC 4.2.99.20), no gene assigned. Rhea 25600, 25598; KEGG R08166; MetaNetX MNXR122756, MNXR111742.
- SHCHC → H2O + Succinylbenzoate in the d0. (1R,6R)-6-hydroxy-2-succinylcyclohexa-2,4-diene-1-carboxylate hydrolyase (2-succinylbenzoate-forming)_d0 (EC 4.2.1.113), no gene assigned. Rhea 10199, 10197; KEGG R04031; MetaNetX MNXR108605.
- NADPH + O2 + H+ + (E)-Cinnamate → H2O + NADP + 4-Coumarate in the cytosol. trans-cinnamate,NADPH:oxygen oxidoreductase (4-hydroxylating) (EC 1.14.13.11), no gene assigned. Rhea 10611; KEGG R02253; MetaNetX MNXR107409.
- ATP + CoA + 4-Coumarate → PPi + AMP + H+ + 4-Coumaroyl-CoA in the cytosol. 4-Coumarate:CoA ligase (AMP-forming) (EC 6.2.1.12), no gene assigned. Rhea 19642, 19644; KEGG R01616; MetaNetX MNXR94998.
- H2O + NAD + CoA + 4-Coumaroyl-CoA ⇌ NADH + Acetyl-CoA + 4-Hydroxybenzoyl-CoA in the cytosol. R08767, no gene assigned. KEGG R08767.
- H2O + 4-Hydroxybenzoyl-CoA → CoA + 2 H+ + 4-Hydroxybenzoate in the cytosol. 4-Hydroxybenzoyl-CoA hydrolase (EC 3.1.2.23), no gene assigned. Rhea 11949, 11951; KEGG R01301; MetaNetX MNXR95011.
- NADPH + O2 + H+ + (E)-Cinnamate → H2O + NADP + 4-Coumarate in the r0. trans-cinnamate,NADPH:oxygen oxidoreductase (4-hydroxylating) (EC 1.14.13.11), no gene assigned. Rhea 10611; KEGG R02253; MetaNetX MNXR107409.
- H+ + Succinylbenzoyl-CoA → H2O + 1,4-Dihydroxy-2-naphthoyl-CoA in the d0. 4-(2-carboxyphenyl)-4-oxobutanoyl-CoA dehydratase (cyclizing)_d0 (EC 4.1.3.36), no gene assigned. Rhea 26565, 26563; KEGG R07263; MetaNetX MNXR142124, MNXR110946.
- H2O + 1,4-Dihydroxy-2-naphthoyl-CoA → CoA + H+ + 1-4-Dihydroxy-2-naphthoate in the d0. 1,4-dihydroxy-2-naphthoyl-CoA hydrolase_d0 (EC 3.1.2.28), no gene assigned. Rhea 26312, 26310; KEGG R07262; MetaNetX MNXR110945.
- H+ + Succinylbenzoyl-CoA → H2O + 1,4-Dihydroxy-2-naphthoyl-CoA in the compartment x0. 4-(2-carboxyphenyl)-4-oxobutanoyl-CoA dehydratase (cyclizing)_x0 (EC 4.1.3.36), no gene assigned. Rhea 26565, 26563; KEGG R07263; MetaNetX MNXR142124, MNXR110946.
- H2O + 1,4-Dihydroxy-2-naphthoyl-CoA → CoA + H+ + 1-4-Dihydroxy-2-naphthoate in the compartment x0. 1,4-dihydroxy-2-naphthoyl-CoA hydrolase_x0 (EC 3.1.2.28), no gene assigned. Rhea 26312, 26310; KEGG R07262; MetaNetX MNXR110945.
- 4-Hydroxybenzoate + Solanesyl diphosphate → PPi + H+ + Nonaprenyl-4-hydroxybenzoate in the m0. solanesyl-diphosphate:4-hydroxybenzoate nonaprenyltransferase (EC 2.5.1.39), no gene assigned. Rhea 17710, 17712; KEGG R07273; MetaNetX MNXR139517.

Subsystem: Ubiquinone and other terpenoid-quinone biosynthesis